BR_RA_Cellulose (itsamit/BovineGut): Cyanoamino acid metabolism
Organism: an organism or community that the file does not name
3 reactions and 3 genes.
The model file names no subsystems; reactions are grouped by the subsystem or pathway that their identifiers have in BiGG, VMH, KEGG or MetaCyc, so a group may be only a fragment of its pathway.

- (Z)-Phenylacetaldehyde oxime <-> Benzyl cyanide + H2O in the c0br. (Z)-phenylacetaldehyde-oxime hydro-lyase (EC 4.99.1.7), encoded by fig|6666666.1104739.peg.724.
- Formamide <-> HCN + H2O in the c0ra. formamide hydro lyase cyanide forming (EC 2.7.1.59, 4.2.1.66, 5.1.3.8), encoded by fig|6666666.1104744.peg.2349.
- (Z)-Phenylacetaldehyde oxime <-> Benzyl cyanide + H2O in the c0ra. (Z)-phenylacetaldehyde-oxime hydro-lyase (EC 4.99.1.7), encoded by fig|6666666.1104744.peg.257.

Genes: fig|6666666.1104739.peg.724, fig|6666666.1104744.peg.2349, fig|6666666.1104744.peg.257